One subsystem of The Consensus Genome-Scale Metabolic Model of Yeast (hongzhonglu/digital_cell_course), a genome-scale metabolic model of Saccharomyces cerevisiae S288C: 12 reactions and 15 genes.

1. acetyl-CoA synthetase, EC 6.2.1.1
   acetate + ATP + CoA => acetyl-CoA + AMP + diphosphate  (cytoplasm)
   Genes: ACS1 or ACS2
   Evidence: PMID 8910545

2. acetyl-CoA synthetase nuclear, EC 6.2.1.1
   acetate + ATP + CoA => acetyl-CoA + AMP + diphosphate  (nucleus)
   Genes: ACS2
   Evidence: PMID 16857587

3. homocitrate synthase, EC 2.3.3.14
   2-oxoglutarate + acetyl-CoA + H2O => CoA + H+ + homocitrate  (nucleus)
   Genes: LYS21 or LYS20
   Note: MetaNetX ID curated (PR #220)

4. aldehyde dehydrogenase (acetylaldehyde, NADP), EC 1.2.1.5
   acetaldehyde + H2O + NADP(+) => acetate + 2 H+ + NADPH  (mitochondrion)
   Genes: ALD5 or ALD4
   Evidence: PMID 15256563

5. L-lactaldehyde:NADP+ 1-oxidoreductase, EC 1.1.1.-, 1.1.1.21, 1.1.1.265, 1.1.1.283
   H+ + methylglyoxal + NADPH => (S)-lactaldehyde + NADP(+)  (cytoplasm)
   Genes: GRE3 or GRE2
   Evidence: PMID 12722185

6. lactaldehyde dehydrogenase
   (S)-lactaldehyde + H2O + NAD => (S)-lactate + 2 H+ + NADH  (cytoplasm)
   Genes: GRE2
   Evidence: PMID 3908097

7. lactoylglutathione lyase, EC 4.4.1.5
   glutathione + methylglyoxal => (R)-S-lactoylglutathione  (cytoplasm)
   Genes: GLO1

8. malic enzyme (NADP), EC 1.1.1.38
   (S)-malate + NADP(+) => CO2 + NADPH + pyruvate  (mitochondrion)
   Genes: MAE1
   Evidence: PMID 9603875, 15491864, 22851014

9. (R)-2-hydroxyglutarate:pyruvate oxidoreductase, EC 1.1.99.40
   pyruvate + 2-hydroxyglutarate => (R)-lactate + 2-oxoglutarate  (mitochondrion)
   Genes: DLD2 or DLD3

10. homocitrate synthase, EC 2.3.3.14
   2-oxoglutarate + acetyl-CoA + H2O => CoA + H+ + homocitrate  (mitochondrion)
   Genes: LYS21 or LYS20
   Note: MetaNetX ID curated (PR #220)

11. pyruvate carboxylase, EC 6.4.1.1
   ATP + bicarbonate + pyruvate => ADP + H+ + oxaloacetate + phosphate  (cytoplasm)
   Genes: PYC2 or PYC1

12. oxaloacetate carboxy-lyase (pyruvate-forming), EC 4.1.3.17, 4.1.1.3
   H+ + oxaloacetate => CO2 + pyruvate  (cytoplasm)
   Genes: YER010C
   Note: added after new annotation (PR #142)

Genes: ACS1, ACS2, ALD5, ALD4, LYS21, LYS20, GRE3, GRE2, GLO1, MAE1, PYC2, PYC1, YER010C, DLD2, DLD3

Subsystem: Pyruvate metabolism